1496.6004.PATRIC.KEGGprot.bhi (csbl/cdifficile_diet_interactions): Glycerolipid metabolism
Organism: an organism or community that the file does not name
7 reactions and 13 genes.
The model file names no subsystems; reactions are grouped by the subsystem or pathway that their identifiers have in BiGG, VMH, KEGG or MetaCyc, so a group may be only a fragment of its pathway.
Gene identifiers with a prefix, such as pob:LPB03_09055, appear to be sequence matches in KEGG and can belong to other species.

reaction | equation | compartment | EC | gene rule | PMID
rxn15667_c: Monoacylglycerol Acylhydrolase | Glyceride + H2O ⇌ Carboxylic acid + H+ + Glycerol | cytosol | 3.1.1.23, 3.1.1.79 | pob:LPB03_09055 | -
rxn00615_c: ATP:glycerol 3-phosphotransferase | ATP + Glycerol ⇌ ADP + H+ + Glycerol-3-phosphate | cytosol | 2.7.1.30 | cdf:CD630_07410 or cdc:CD196_1250 | -
rxn32139_c: D-Glyceraldehyde:Nad+ Oxidoreductase | H2O + NAD + D-Glyceraldehyde → NADH + 2 H+ + Glycerate | cytosol | 1.2.1.3 | cdf:CD630_22060 | -
rxn06145_c: Acyl-Coa:1,2-Diacyl-Sn-Glycerol O-Acyltransferase | Triglyceride + CoA ⇌ Acyl-CoA + 1,2-Diacyl-sn-glycerol | cytosol | 2.3.1.20 | sals:SLNWT_5536 | -
rxn06219_c: UDPglucose:1,2-diacylglycerol 3-D-glucosyltransferase | 1,2-Diacyl-sn-glycerol + UDP-glucose ⇌ Glcbeta1->3acyl2Gro + UDP | cytosol | 2.4.1.157, 2.4.1.336 | cdc:CD196_1208 or tur:AT726_09390 or mpz:Marpi_0366 or cdf:CD630_00190 or tnr:Thena_0183 | -
rxn06671_c: Diglucosyl diacylglycerol synthase | UDP-glucose + Glcbeta1->3acyl2Gro ⇌ Diglucosyl-diacylglycerol + UDP | cytosol | 2.4.1.-, 2.4.1.315 | cdc:CD196_1208 or tur:AT726_09390 or cdf:CD630_00190 | -
rxn06139_c: ATP:1,2-diacylglycerol 3-phosphotransferase | ATP + 1,2-Diacyl-sn-glycerol ⇌ ADP + H+ + 1,2-diacyl-sn-glycerol 3-phosphate | cytosol | 2.7.1.107 | pdc:CDIF630_02283 or apr:Apre_0330 or cdf:CD630_24390 | -

Genes: cdc:CD196_1208, tur:AT726_09390, cdf:CD630_00190, mpz:Marpi_0366, tnr:Thena_0183, pob:LPB03_09055, pdc:CDIF630_02283, apr:Apre_0330, cdf:CD630_24390, cdf:CD630_07410, cdc:CD196_1250, cdf:CD630_22060, sals:SLNWT_5536